One subsystem of AGORA2 Campylobacter jejuni subsp jejuni 1997 7, a genome-scale metabolic model of Campylobacter jejuni subsp jejuni 1997 7, version 2.01: 4 reactions and 1 gene.

reaction | equation | compartment | EC | gene rule | PMID
GD1b synthase | CMP-N-acetyl-beta-neuraminate(2-) + ganglioside GM1 ⇌ CMP + GD1b + H+ | cytosol | - | CJE21_RS02075 | -
GD2 synthase | N-Acetyl-D-galactosaminyl-1,4-beta-N-acetylneuraminyl-2,3-alpha-D- galactosyl-1,4-beta-D-glucosylceramide + CMP-N-acetyl-beta-neuraminate(2-) ⇌ CMP + GD2 + H+ | cytosol | - | CJE21_RS02075 | -
GQ1 synthase | CMP-N-acetyl-beta-neuraminate(2-) + GT1a ⇌ CMP + GQ1 + H+ | cytosol | - | CJE21_RS02075 | -
GT1b synthase | CMP-N-acetyl-beta-neuraminate(2-) + N-acetylneuraminosyl-D-galactosyl-N-acetyl-D-galactosaminyl-(N-acetylneuraminosyl)-D-galactosyl-D-glucosylceramide dianion ⇌ CMP + GT1b + H+ | cytosol | - | CJE21_RS02075 | -

Subsystem: O-glycan degradation